S46_minglc_871_04-11-2021 (andreas-wagner-uzh/community-assembly-2022): Reactions with no subsystem (part 3 of 3)
Organism: an organism or community that the file does not name
734 reactions.

- prfp <-> prlp in the cytosol. ijo1366_ECOLI_1126_PRMICI, no gene assigned.
- rib-D <-> D-Ribulose in the cytosol. D-Ribose ketol-isomerase, no gene assigned.
- H2O + Nebularine <-> rib-D + Purine in the cytosol. N-D-ribosylpurine ribohydrolase, no gene assigned.
- H2O + hisp -> Phosphate + histd in the cytosol. ijo1366_ECOLI_937_HISTP, no gene assigned.
- H2O + 2 NAD + histd -> 2 NADH + 3 H+ + L-Histidine in the cytosol. ijo1366_ECOLI_938_HISTD, no gene assigned.
- gam1p <-> gam6p in the cytosol. ijo1366_ECOLI_795_PGAMT, no gene assigned.
- L-Aspartate + cbp -> Phosphate + H+ + cbasp in the cytosol. ijo1366_ECOLI_437_ASPCT, no gene assigned.
- H2O + dhor-S <-> H+ + cbasp in the cytosol. ijo1366_ECOLI_694_DHORTS, no gene assigned.
- NADPH + O2 + H+ + 3-Indoleacetaldoxime <-> H2O + NADP + IAOx N-oxide in the cytosol. indole-3-acetaldehyde-oxime,NADPH:oxidoreductase, no gene assigned.
- ADP + ppap <-> ATP + ppa in the cytosol. ijo1366_ECOLI_349_PPAKr, no gene assigned.
- NADP + Leukotriene B4 <-> NADPH + H+ + 12-Keto-LTB4 in the cytosol. rxn02725, no gene assigned.
- NAD + Leukotriene B4 <-> NADH + H+ + 12-Keto-LTB4 in the cytosol. rxn02724, no gene assigned.
- tartr-D <-> H2O + Oxaloacetate in the cytosol. (S,S)-tartrate hydro-lyase, no gene assigned.
- ipdp + all trans Decaprenyl diphosphate <-> PPi + udcpdp in the cytosol. di-trans,poly-cis-decaprenyl-diphosphate:isopentenyl-diphosphate, no gene assigned.
- H2O + udcpdp -> Phosphate + H+ + Undecaprenylphosphate in the cytosol. Undecaprenyl-diphosphatase, no gene assigned.
- uacgam + Undecaprenylphosphate -> ump + Undecaprenyl diphospho N-acetyl-glucosamine in the cytosol. ijo1366_ECOLI_1157_ACGAMT, no gene assigned.
- Undecaprenylphosphate + Uridine 5''-diphospho-{beta}-4-deoxy-4-formamido-L-arabinose -> udp + Undecaprenyl phosphate-4-amino-4-formyl-L-arabinose in the cytosol. ijo1366_ECOLI_1160_UPLA4FNT, no gene assigned.
- H2O + ditp -> PPi + H+ + dimp in the cytosol. ijo1366_ECOLI_703_NTPP10, no gene assigned.
- O2 + Phenylcarbinol <-> H2O2 + Benzaldehyde in the cytosol. Aryl-alcohol:oxygen oxidoreductase, no gene assigned.
- L-Malate + Q -> Oxaloacetate + QH2 in the cytosol. ijo1366_ECOLI_1081_MDH2, no gene assigned.
- H2O + 1,6-anhydrous-N-Acetylmuramyl-tetrapeptide -> D-Alanine + 1,6-anhydrous-N-Acetylmuramyl-tripeptide in the cytosol. ijo1366_ECOLI_412_AM4PCP, no gene assigned.
- ATP + 2 D-Alanine <-> ADP + Phosphate + H+ + alaala in the cytosol. ijo1366_ECOLI_5_ALAALAr, no gene assigned.
- H2O + (2R)-2-azaniumyl-4-{[(2R)-2-azaniumyl-2-carboxylatoethyl]sulfanyl}butanoate -> Pyruvate + Homocysteine + NH3 in the cytosol. ijo1366_ECOLI_657_CYSTL, no gene assigned.
- NAD + 3hocoa -> NADH + H+ + 3oocoa in the cytosol. ECOLI_207_HACD3i, no gene assigned.
- NAD + D-Arabinose <-> NADH + H+ + D-Arabinono-1,4-lactone in the cytosol. D-Arabinose:NAD+ 1-oxidoreductase, no gene assigned.
- L-Carnitinyl-CoA <-> H2O + Crotonobetainyl-CoA in the cytosol. ijo1366_ECOLI_638_CRNCDH, no gene assigned.
- H2O + suc6p -> D-glucose-6-phosphate + fru in the cytosol. ijo1366_ECOLI_1018_FFSD, no gene assigned.
- H2O + acg5sa -> Acetate + glu5sa in the cytosol. ijo1366_ECOLI_311_NACODA, no gene assigned.
- glu5sa -> H2O + H+ + 1pyr5c in the cytosol. ijo1366_ECOLI_828_G5SADs, no gene assigned.
- NADPH + 2 H+ + 1pyr5c -> NADP + L-Proline in the cytosol. ijo1366_ECOLI_60_P5CR, no gene assigned.
- H2O + gdptp -> PPi + GTP in the cytosol. Guanosine 3'-diphosphate 5'-triphosphate 3'-diphosphatase, no gene assigned.
- NADH + O2 + H+ + cinnm -> NAD + Cis-3-(3-carboxyethenyl)-3,5-cyclohexadiene-1,2-diol in the cytosol. ijo1366_ECOLI_623_CINNDO, no gene assigned.
- L-Serine + CDP-1,2-ditetradec-7-enoylglycerol -> CMP + H+ + Phosphatidylserine (ditetradec-7-enoyl, n-C14:1) in the cytosol. ijo1366_ECOLI_610_PSSA141, no gene assigned.
- ATP + 3dhguln -> 3-keto-L-gulonate-6-phosphate + ADP + H+ in the cytosol. ijo1366_ECOLI_181_3KGK, no gene assigned.
- 3-keto-L-gulonate-6-phosphate + H+ -> CO2 + xu5p-L in the cytosol. ijo1366_ECOLI_182_KG6PDC, no gene assigned.
- Branching glycogen -> glycogen in the cytosol. ijo1366_ECOLI_577_GLDBRAN2, no gene assigned.
- H2O + NAD + pacald -> NADH + 2 H+ + pac in the cytosol. ECOLI_968_ALDD19x, no gene assigned.
- ATP + pydxn -> ADP + H+ + pdx5p in the cytosol. ijo1366_ECOLI_551_PYDXNK, no gene assigned.
- O2 + Butanesulfonate + Reduced FMN -> H2O + fmn + H+ + Sulfite + btal in the cytosol. ijo1366_ECOLI_586_FDMO4, no gene assigned.
- ATP + fmn + H+ -> PPi + FAD in the cytosol. ijo1366_ECOLI_486_FMNAT, no gene assigned.
- Glucose-1-phosphate + Riboflavin <-> D-Glucose + fmn in the cytosol. D-Glucose-1-phosphate:riboflavin 5'-phosphotransferase, no gene assigned.
- NADPH + O2 + H+ + 4,4-Dimethyl-5alpha-cholest-7-en-3beta-ol <-> H2O + NADP + 4beta-Hydroxymethyl-4alpha-methyl-5alpha-cholest-7-en-3beta-ol in the cytosol. 4,4-dimethyl-5a-cholest-7-en-3b-ol,hydrogen-donor:oxygen, no gene assigned.
- NADH + O2 + H+ + 4,4-Dimethyl-5alpha-cholest-7-en-3beta-ol <-> H2O + NAD + 4beta-Hydroxymethyl-4alpha-methyl-5alpha-cholest-7-en-3beta-ol in the cytosol. 4,4-Dimethyl-5alpha-cholest-7-en-3beta-ol,hydrogen-donor:oxygen, no gene assigned.
- H2O + NAD + L-Serine <-> NADH + NH3 + H+ + hpyr in the cytosol. L-serine:NAD+ oxidoreductase (deaminating), no gene assigned.
- NADPH + H+ + hpyr -> NADP + glyc-R in the cytosol. ijo1366_ECOLI_876_HPYRRy, no gene assigned.
- H2O + 2pg <-> Phosphate + glyc-R in the cytosol. D-Glycerate-2-phosphate phosphohydrolase, no gene assigned.
- H+ + orot5p -> CO2 + ump in the cytosol. ijo1366_ECOLI_923_OMPDC, no gene assigned.
- glcr -> H2O + 5dh4dglc in the cytosol. ijo1366_ECOLI_815_GLCRD, no gene assigned.
- 10-Formyltetrahydrofolate + Uridine 5''-diphospho-{beta}-4-deoxy-4-amino-L-arabinose -> H+ + Tetrahydrofolate + Uridine 5''-diphospho-{beta}-4-deoxy-4-formamido-L-arabinose in the cytosol. ijo1366_ECOLI_46_ULA4NFT, no gene assigned.
- ATP + f1p -> ADP + H+ + D-fructose-1,6-bisphosphate in the cytosol. ijo1366_ECOLI_481_FRUK, no gene assigned.
- ATP + udp <-> ADP + UTP in the cytosol. ijo1366_ECOLI_570_NDPK2, no gene assigned.
- UTP + H+ + acgam1p -> PPi + uacgam in the cytosol. ijo1366_ECOLI_314_UAGDP, no gene assigned.
- uacgam <-> uacmam in the cytosol. ijo1366_ECOLI_1158_UAG2E, no gene assigned.
- UTP + H+ + Glucose-1-phosphate -> PPi + udpg in the cytosol. ijo1366_ECOLI_774_GALUi, no gene assigned.
- H2O + 2 NAD + udpg -> 2 NADH + 3 H+ + udpglcur in the cytosol. ijo1366_ECOLI_933_UDPGD, no gene assigned.
- udpg + Glucosyl-galactosyl-glucosyl-inner core oligosaccharide lipid A -> udp + H+ + Glucosyl-glucosyl-galactosyl-glucosyl-inner core oligosaccharide lipid A in the cytosol. ijo1366_ECOLI_810_GLCTR3, no gene assigned.
- NADPH + H+ + 5apru -> NADP + 5aprbu in the cytosol. ijo1366_ECOLI_265_APRAUR, no gene assigned.
- H2O + 5aprbu -> Phosphate + 4r5au in the cytosol. ijo1366_ECOLI_264_PMDPHT, no gene assigned.
- 4r5au + db4p -> 2 H2O + Phosphate + dmlz in the cytosol. ijo1366_ECOLI_261_RBFSa, no gene assigned.
- 2 dmlz -> Riboflavin + 4r5au in the cytosol. ijo1366_ECOLI_19_RBFSb, no gene assigned.
- gdp + H+ + C03812 -> Phosphate + GDP-mannose in the cytosol. ECOLI_800_MAN1PT2, no gene assigned.
- H+ + 5-Formyltetrahydrofolate -> H2O + methf in the cytosol. Aminomethyltransferase, no gene assigned.
- 2-Methylcitrate -> H2O + cis-2-Methylaconitate in the cytosol. ijo1366_ECOLI_155_MCITD, no gene assigned.
- H2O + GTP -> PPi + Cyclic pyranopterin monophosphate; C18239 in the cytosol. Cyclic pyranopterin monophosphate synthase, no gene assigned.
- Cyclic pyranopterin monophosphate; C18239 + cu2 + 2 MoaD Protein with thiocarboxylate -> 5 H+ + 2 MoaD Protein with carboxylate + Molybdopterin; C05924 in the cytosol. Molybdopterin synthase, no gene assigned.
- ATP + H+ + MoaD Protein with carboxylate -> PPi + MoaD Protein with bound AMP in the cytosol. Molybdopterin synthase sulfurylase, no gene assigned.
- NADH + IscS with bound sulfur + MoaD Protein with bound AMP -> NAD + AMP + IscS sulfur acceptor protein + MoaD Protein with thiocarboxylate in the cytosol. MoaD sulfuration (nadh, assumed), no gene assigned.
- L-Cysteine + IscS sulfur acceptor protein -> L-Alanine + IscS with bound sulfur in the cytosol. ISC Cysteine desulfuration, no gene assigned.
- 2 Fe2+ + fadh2 + 2 IscS with bound sulfur + IscU with bound [2Fe-2S] cluster -> FAD + 6 H+ + 2 IscS sulfur acceptor protein + IscU with two bound [2Fe-2S] clusters in the cytosol. ISC [2Fe-2S] Synthesis II, no gene assigned.
- 2 H+ + fadh2 + IscU with two bound [2Fe-2S] clusters -> FAD + IscU with bound [4Fe-4S] cluster in the cytosol. ISC [4Fe-4S] Reduction, no gene assigned.
- 4 H+ + IscU with bound [4Fe-4S] cluster -> [4Fe-4S] iron-sulfur cluster + IscU scaffold protein in the cytosol. ISC [4Fe-4S] Transfer, no gene assigned.
- 2 Fe2+ + fadh2 + 2 IscS with bound sulfur + IscU scaffold protein -> FAD + 6 H+ + 2 IscS sulfur acceptor protein + IscU with bound [2Fe-2S] cluster in the cytosol. ISC [2Fe-2S] Synthesis, no gene assigned.
- 4 H+ + IscU with bound [2Fe-2S] cluster -> [2Fe-2S] iron-sulfur cluster + IscU scaffold protein in the cytosol. ISC [2Fe-2S] Transfer, no gene assigned.
- ATP + H+ + Molybdopterin; C05924 -> PPi + Adenylated molybdopterin in the cytosol. Molybdopterin adenylyltransferase, no gene assigned.
- 2 H+ + Molybdate + Adenylated molybdopterin -> H2O + AMP + cu2 + Molybdenum cofactor; C18237 in the cytosol. Molybdenum cofactor synthase, no gene assigned.
- Molybdenum cofactor; C18237 + Adenylated molybdopterin -> AMP + Bis-molybdenum cofactor + cu2 in the cytosol. Bis-molybdenum cofactor synthase, no gene assigned.
- GTP + H+ + Bis-molybdenum cofactor -> PPi + Bis-molybdopterin mono-guanine dinucleotide in the cytosol. Bis-molybdopterin guanine dinucleotide synthase (single GDP), no gene assigned.
- GTP + H+ + Bis-molybdopterin mono-guanine dinucleotide -> PPi + Bis-molybdopterin guanine dinucleotide in the cytosol. Bis-molybdopterin guanine dinucleotide synthase, no gene assigned.
- L-Aspartate + H+ -> CO2 + ala-B in the cytosol. ijo1366_ECOLI_440_ASP1DC, no gene assigned.
- 2pg <-> 3pg in the cytosol. ijo1366_ECOLI_172_PGM, no gene assigned.
- ATP + gmhep7p -> ADP + H+ + gmhep17bp in the cytosol. ijo1366_ECOLI_512_GMHEPK, no gene assigned.
- H2O + gmhep17bp -> Phosphate + gmhep1p in the cytosol. ijo1366_ECOLI_849_GMHEPPA, no gene assigned.
- L-Aspartate + Q -> H+ + QH2 + iasp in the cytosol. ijo1366_ECOLI_443_ASPO3, no gene assigned.
- NADPH + O2 + H+ + N-Hydroxy-L-tyrosine <-> 2 H2O + NADP + CO2 + (Z)-4-Hydroxyphenylacetaldehyde-oxime in the cytosol. rxn11673, no gene assigned.
- NADPH + H+ + dxyl5p -> NADP + 2me4p in the cytosol. ijo1366_ECOLI_724_DXPRIi, no gene assigned.
- ipdp <-> dmpp in the cytosol. ijo1366_ECOLI_1061_IPDDI, no gene assigned.
- ipdp + dmpp -> PPi + Geranyldiphosphate in the cytosol. ijo1366_ECOLI_707_DMATT, no gene assigned.
- ipdp + Geranyldiphosphate -> PPi + Farnesyldiphosphate in the cytosol. ijo1366_ECOLI_853_GRTT, no gene assigned.
- 8 ipdp + Farnesyldiphosphate -> 8 PPi + C03543 in the cytosol. ECOLI_768_UDCPDPS, no gene assigned.
- H2O + C03543 -> Phosphate + H+ + Undecaprenylphosphate in the cytosol. ECOLI_1031_UDCPDP, no gene assigned.
- Farnesyldiphosphate <-> (2Z,6E)-Farnesyl diphosphate in the cytosol. 2-trans,6-trans-farnesyl-diphosphate 2-cis-trans-isomerase, no gene assigned.
- H2O + Heme + Farnesyldiphosphate -> PPi + Heme O C49H56FeN4O5 in the cytosol. ijo1366_ECOLI_769_HEMEOS, no gene assigned.
- 5 ipdp + Farnesyldiphosphate -> 5 PPi + octdp in the cytosol. ijo1366_ECOLI_767_OCTDPS, no gene assigned.
- FAD + ddcacoa <-> fadh2 + dd2coa in the cytosol. ijo1366_ECOLI_680_ACOAD5f, no gene assigned.
- 6pgc -> H2O + 2ddg6p in the cytosol. ijo1366_ECOLI_278_EDD, no gene assigned.
- Phosphate + Branching glycogen -> Glucose-1-phosphate in the cytosol. ijo1366_ECOLI_578_GLCP2, no gene assigned.
- Phosphate + Maltoheptaose <-> Glucose-1-phosphate + Maltohexaose in the cytosol. ijo1366_ECOLI_1086_MLTP3, no gene assigned.
- H2O + Maltohexaose -> D-Glucose + Maltopentaose in the cytosol. ijo1366_ECOLI_955_MLTG4, no gene assigned.
- 23dhmb -> H2O + 3mob in the cytosol. ijo1366_ECOLI_69_DHAD1, no gene assigned.
- NAD + CoA + Hexadecanal <-> NADH + H+ + Palmitoyl-CoA in the cytosol. hexadecanal:NAD+ oxidoreductase (CoA-acylating), no gene assigned.
- 3-Oxooctadecanoyl-CoA + CoA <-> Acetyl-CoA + Palmitoyl-CoA in the cytosol. Acetyl-CoA acyltransferase (hexadecanoyl-CoA), (r), no gene assigned.
- Phosphate + Acetyl-CoA <-> CoA + actp in the cytosol. ijo1366_ECOLI_305_PTAr, no gene assigned.
- Acetyl-CoA + btcoa <-> CoA + 3ohcoa in the cytosol. Acetyl-CoA C-acyltransferase (butanoyl-CoA) (r), no gene assigned.
- Acetyl-CoA + gam1p -> CoA + H+ + acgam1p in the cytosol. ijo1366_ECOLI_296_G1PACT, no gene assigned.
- adphep-LD + Heptosyl-kdo2-lipidA -> ADP + H+ + Heptosyl-heptosyl-kdo2-lipidA in the cytosol. ijo1366_ECOLI_354_HEPT2, no gene assigned.
- ATP + Heptosyl-heptosyl-kdo2-lipidA -> ADP + H+ + Phospho-heptosyl-heptosyl-kdo2-lipidA in the cytosol. ijo1366_ECOLI_530_HEPK1, no gene assigned.
- ADP + trdrd -> H2O + dadp + trdox in the cytosol. ijo1366_ECOLI_350_RNDR1, no gene assigned.
- Citrate -> Acetate + Oxaloacetate in the cytosol. ijo1366_ECOLI_624_CITL, no gene assigned.
- rbflvrd + 2 fecrm -> 2 Fe2+ + 2 H+ + Riboflavin + 2 fecrm-un in the cytosol. Ferrichrome reductase, no gene assigned.
- Fe2+ + ppp9 -> Heme + 2 H+ in the cytosol. ijo1366_ECOLI_754_FCLT, no gene assigned.
- [3Fe-4S] damaged iron-sulfur cluster + Fe2+ -> [4Fe-4S] iron-sulfur cluster in the cytosol. Iron-sulfur cluster repair, no gene assigned.
- NAD + 3c2hmp -> NADH + H+ + 3c4mop in the cytosol. ijo1366_ECOLI_178_IPMD, no gene assigned.
- H+ + 3c4mop -> CO2 + 4mop in the cytosol. ijo1366_ECOLI_180_OMCDC, no gene assigned.
- H2O + 10-Formyltetrahydrofolate -> for + H+ + Tetrahydrofolate in the cytosol. ijo1366_ECOLI_44_FTHFD, no gene assigned.
- glu1sa <-> 5aop in the cytosol. ijo1366_ECOLI_826_G1SAT, no gene assigned.
- 2 5aop -> 2 H2O + H+ + ppbng in the cytosol. ijo1366_ECOLI_3_PPBNGS, no gene assigned.
- H2O + 4 ppbng -> Hydroxymethylbilane + 4 NH3 in the cytosol. ijo1366_ECOLI_934_HMBS, no gene assigned.
- Hydroxymethylbilane -> H2O + UroporphyrinogenIII in the cytosol. ijo1366_ECOLI_1048_UPP3S, no gene assigned.
- 4 H+ + UroporphyrinogenIII -> 4 CO2 + cpppg3 in the cytosol. ijo1366_ECOLI_39_UPPDC1, no gene assigned.
- O2 + 2 H+ + cpppg3 -> 2 H2O + 2 CO2 + pppg9 in the cytosol. ijo1366_ECOLI_635_CPPPGO, no gene assigned.
- 1.5 O2 + pppg9 -> 3 H2O + ppp9 in the cytosol. ijo1366_ECOLI_2_PPPGO, no gene assigned.
- anth <-> CO2 + Aniline in the cytosol. 2-Aminobenzoate carboxy-lyase, no gene assigned.
- 4abz <-> CO2 + Aniline in the cytosol. 4-Aminobenzoate carboxy-lyase, no gene assigned.
- H2O + xtsn -> rib-D + xan in the cytosol. ijo1366_ECOLI_1040_XTSNH, no gene assigned.
- H2O + 1,2-dioctadecanoyl-sn-glycerol 3-phosphate -> 1,2-Diacyl-sn-glycerol (dioctadecanoyl, n-C18:0) + Phosphate in the cytosol. ijo1366_ECOLI_990_PAPA180, no gene assigned.
- NADP + L-Malate -> NADPH + CO2 + Pyruvate in the cytosol. ijo1366_ECOLI_1080_ME2, no gene assigned.
- 2 NADPH + 2 H+ + Malonyl-CoA + stcoa <-> H2O + 2 NADP + CoA + CO2 + Icosanoyl-CoA in the cytosol. Stearoyl-CoA:malonyl-CoA C-acyltransferase (decarboxylating,, no gene assigned.
- NADH + Peroxyaminoacrylate -> 3-Aminoacrylate + H2O + NAD in the cytosol. Peroxyaminoacrylate reductase, no gene assigned.
- 3-Aminoacrylate + H2O + H+ -> 3-Oxopropanoate + NH3 in the cytosol. 3-aminoacrylate hydrolase, no gene assigned.
- 2-Acyl-sn-glycero-3-phosphoethanolamine (n-C14:0) + H2O -> H+ + g3pe + ttdca in the cytosol. ijo1366_ECOLI_85_LPLIPAL2E140, no gene assigned.
- H2O + g3pe -> H+ + Glycerol-3-phosphate + etha in the cytosol. ijo1366_ECOLI_780_GPDDA2, no gene assigned.
- Glycerol-3-phosphate + Dodecanoly-phosphate (n-C12:0) -> 1-dodecanoyl-sn-glycerol 3-phosphate + Phosphate + H+ in the cytosol. Acyl-phosphate:glycerol-3-phosphate acyltransferase (C12:0), no gene assigned.
- Glycerol-3-phosphate + Octadecanoyl-phosphate (n-C18:1) -> 1-octadec-11-enoyl-sn-glycerol 3-phosphate + Phosphate + H+ in the cytosol. Acyl-phosphate:glycerol-3-phosphate acyltransferase (C18:1), no gene assigned.
- 1-octadec-11-enoyl-sn-glycerol 3-phosphate + Cis-octadec-11-enoyl-[acyl-carrier protein] (n-C18:1) -> ACP + 1,2-dioctadec-11-enoyl-sn-glycerol 3-phosphate in the cytosol. ijo1366_ECOLI_58_AGPAT181, no gene assigned.
- Glycerol-3-phosphate + Hexadecanoyl-phosphate (n-C16:0) -> 1-hexadecanoyl-sn-glycerol 3-phosphate + Phosphate + H+ in the cytosol. Acyl-phosphate:glycerol-3-phosphate acyltransferase (C16:0), no gene assigned.
- Glycerol-3-phosphate + CDP-1,2-ditetradecanoylglycerol -> CMP + H+ + Phosphatidylglycerophosphate (ditetradecanoyl, n-C14:0) in the cytosol. ijo1366_ECOLI_611_PGSA140, no gene assigned.
- H2O + Phosphatidylglycerophosphate (ditetradecanoyl, n-C14:0) -> Phosphate + Phosphatidylglycerol (ditetradecanoyl, n-C14:0) in the cytosol. ijo1366_ECOLI_996_PGPP140, no gene assigned.
- H2O + O2 + etha <-> NH3 + H2O2 + gcald in the cytosol. Ethanolamine:oxygen oxidoreductase (deaminating), no gene assigned.
- H2O + NAD + gcald -> NADH + 2 H+ + glyclt in the cytosol. ijo1366_ECOLI_798_GCALDD, no gene assigned.
- glyclt + Q -> glx + QH2 in the cytosol. ijo1366_ECOLI_846_GLYCTO2, no gene assigned.
- NADPH + glx + H+ -> NADP + glyclt in the cytosol. ijo1366_ECOLI_831_GLYCLTDy, no gene assigned.
- H2O + g3pc -> H+ + Glycerol-3-phosphate + chol in the cytosol. ijo1366_ECOLI_779_GPDDA1, no gene assigned.
- 2-Octaprenyl-3-methyl-6-methoxy- 1,4-benzoquinol + 0.5 O2 -> 2-Octaprenyl-3-methyl-5-hydroxy-6-methoxy-1,4-benzoquinol in the cytosol. ijo1366_ECOLI_165_OMMBLHX, no gene assigned.
- H2O + PPi -> 2 Phosphate + H+ in the cytosol. ijo1366_ECOLI_1006_PPA, no gene assigned.
- H2O + CDP-1,2-ditetradec-7-enoylglycerol -> CMP + 2 H+ + 1,2-ditetradec-7-enoyl-sn-glycerol 3-phosphate in the cytosol. ijo1366_ECOLI_609_CDAPPA141, no gene assigned.
- H2O + 1,2-ditetradec-7-enoyl-sn-glycerol 3-phosphate -> 1,2-Diacyl-sn-glycerol (ditetradec-7-enoyl, n-C14:1) + Phosphate in the cytosol. ijo1366_ECOLI_987_PAPA141, no gene assigned.
- 1,2-Diacyl-sn-glycerol (ditetradec-7-enoyl, n-C14:1) + ATP -> ADP + H+ + 1,2-ditetradec-7-enoyl-sn-glycerol 3-phosphate in the cytosol. ijo1366_ECOLI_49_DAGK141, no gene assigned.
- Citrate <-> icit in the cytosol. citrate hydro-lyase, no gene assigned.
- L-Threonine <-> D-Threonine in the cytosol. L-Threonine racemase, no gene assigned.
- H2O + NAD -> H+ + Nicotinamide + adprib in the cytosol. ijo1366_ECOLI_966_NADN, no gene assigned.
- AMP + GTP <-> ADP + gdp in the cytosol. ijo1366_ECOLI_400_ADK3, no gene assigned.
- H2O + N-Acetyl-D-glucosamine(anhydrous)N-Acetylmuramyl-tetrapeptide -> D-Alanine + N-Acetyl-D-glucosamine(anhydrous)N-Acetylmuramyl-tripeptide in the cytosol. ijo1366_ECOLI_408_AGM4PCP, no gene assigned.
- H2O + N-Acetyl-D-glucosamine(anhydrous)N-Acetylmuramyl-tripeptide -> L-alanine-D-glutamate-meso-2,6-diaminoheptanedioate + N-Acetyl-D-glucosamine(anhydrous)N-Acetylmuramic acid in the cytosol. ijo1366_ECOLI_406_AGM3PA, no gene assigned.
- ATP + 5mtr -> ADP + H+ + methylthioribose-1-phosphate in the cytosol. ECOLI_275_MTRK, no gene assigned.
- PPi + L-Serine <-> Phosphate + pser-L in the cytosol. Pyrophosphate:L-serine O-phosphotransferase, no gene assigned.
- NADP + 6pgc -> NADPH + CO2 + ru5p-D in the cytosol. ijo1366_ECOLI_279_GND, no gene assigned.
- ru5p-D -> for + H+ + db4p in the cytosol. ijo1366_ECOLI_1137_DB4PS, no gene assigned.
- ru5p-D <-> D-Xylulose5-phosphate in the cytosol. ijo1366_ECOLI_1139_RPE, no gene assigned.
- ru5p-D <-> ara5p in the cytosol. ijo1366_ECOLI_1138_A5PISO, no gene assigned.
- O2 + L-Sorbose <-> H2O2 + 5-Dehydro-D-fructose in the cytosol. L-Sorbose:oxygen 5-oxidoreductase, no gene assigned.
- H2O + dump -> Phosphate + Deoxyuridine in the cytosol. ijo1366_ECOLI_720_NTD1, no gene assigned.
- H2O + ATP + GTP + Sulfate -> Phosphate + PPi + gdp + APS in the cytosol. ijo1366_ECOLI_517_SADT2, no gene assigned.
- H2O + tre6p -> Phosphate + tre in the cytosol. ijo1366_ECOLI_1027_TRE6PP, no gene assigned.
- lyx-L -> xylu-L in the cytosol. ijo1366_ECOLI_1075_LYXI, no gene assigned.
- 2-Acyl-sn-glycero-3-phosphoethanolamine (n-C16:1) + H2O -> H+ + g3pe + Hexadecenoate (n-C16:1) in the cytosol. ijo1366_ECOLI_94_LPLIPAL2E161, no gene assigned.
- NADH + H+ + 3odcoa <-> NAD + 3hdcoa in the cytosol. 3-hydroxyacyl-CoA dehydrogenase (3-oxodecanoyl-CoA), no gene assigned.
- H2O + Octadecanoyl-phosphate (n-C18:1) -> Phosphate + 2 H+ + Octadecenoate (n-C18:1) in the cytosol. Acylphosphatase (C18:1), no gene assigned.
- 2 NADPH + O2 + 2 H+ + 7,4'-Dihydroxyflavone -> H2O + 2 NADP + 2,7,4'-Trihydroxyisoflavanone in the cytosol. 7,4'-dihydroxyflavone,NADPH:oxygen oxidoreductase, no gene assigned.
- ATP + gdp <-> ADP + GTP in the cytosol. ijo1366_ECOLI_494_NDPK1, no gene assigned.
- L-Serine + Selenohomocysteine -> H2O + Selenocystathionine in the cytosol. L-Serine hydro-lyase (adding homocysteine), no gene assigned.
- 2 fecrm + Reduced FMN -> 2 Fe2+ + fmn + 2 H+ + 2 fecrm-un in the cytosol. Ferrichrome reductase, no gene assigned.
- 3-Oxooctadecanoyl-CoA + NADH + H+ <-> (S)-3-Hydroxyoctadecanoyl-CoA + NAD in the cytosol. 3-hydroxyacyl-CoA dehydrogenase (3-oxooctadecanoyl-CoA), peroxisomal, no gene assigned.
- galur <-> tagur in the cytosol. ijo1366_ECOLI_794_GUI2, no gene assigned.
- ATP + acmana -> ADP + H+ + acmanap in the cytosol. ijo1366_ECOLI_317_AMANK, no gene assigned.
- H2O + NADP + 4-Oxobutanoate -> NADPH + Succinate + 2 H+ in the cytosol. ijo1366_ECOLI_974_SSALy, no gene assigned.
- 2 fecrm + Reduced FMN -> 2 Fe2+ + fmn + 2 H+ + 2 fecrm-un in the cytosol. ECOLI_22_FECRMR2, no gene assigned.
- H2O + Octadecenoyl-CoA (n-C18:1CoA) -> CoA + H+ + Octadecenoate (n-C18:1) in the cytosol. ijo1366_ECOLI_983_FACOAE181, no gene assigned.
- Putrescine + cbp <-> Phosphate + N-Carbamoylputrescine in the cytosol. Carbamoyl-phosphate:putrescine carbamoyltransferase, no gene assigned.
- 1,2-Diacyl-sn-glycerol (dihexadecanoyl, n-C16:0) + ATP -> ADP + H+ + 1,2-dihexadecanoyl-sn-glycerol 3-phosphate in the cytosol. ijo1366_ECOLI_50_DAGK160, no gene assigned.
- H2O + ITP -> PPi + H+ + imp in the cytosol. ijo1366_ECOLI_949_NTPP9, no gene assigned.
- 3-phosphoadenylylsulfate + trdrd -> Adenosine 3-5-bisphosphate + 2 H+ + Sulfite + trdox in the cytosol. ijo1366_ECOLI_1117_PAPSR, no gene assigned.
- H2O + Adenosine 3-5-bisphosphate -> Phosphate + AMP in the cytosol. ijo1366_ECOLI_993_BPNT, no gene assigned.
- ATP + NAD -> NADP + ADP + H+ in the cytosol. ijo1366_ECOLI_541_NADK, no gene assigned.
- Oxaloglutarate <-> CO2 + 2-Oxoadipate in the cytosol. non-enzymatic reaction, mitochondrial, no gene assigned.
- Octadecenoyl-CoA (n-C18:1CoA) <-> Trans-Octadec-2-enoyl-CoA in the cytosol. 3-cis-2-trans-enoyl-CoA isomerase, no gene assigned.
- FAD + stcoa <-> fadh2 + Trans-Octadec-2-enoyl-CoA in the cytosol. ijo1366_ECOLI_743_ACOAD8f, no gene assigned.
- H2O + H+ + adn -> ins + NH3 in the cytosol. ijo1366_ECOLI_342_ADA, no gene assigned.
- H2O + adn -> rib-D + Adenine in the cytosol. ijo1366_ECOLI_343_ADNUC, no gene assigned.
- GTP -> PPi + 35cgmp in the cytosol. ijo1366_R00434, no gene assigned.
- 2 ATP + H+ -> PPi + AppppA in the cytosol. Ap4A synthetase, no gene assigned.
- H2O + AppppA -> 2 ADP + 2 H+ in the cytosol. ijo1366_ECOLI_415_AP4AH, no gene assigned.
- L-alanine-D-glutamate <-> L-alanine-L-glutamate in the cytosol. ijo1366_ECOLI_1068_ALAGLUE, no gene assigned.
- NADPH + 2 O2 + 2 no -> NADP + H+ + 2 no3 in the cytosol. ijo1366_ECOLI_1110_NODOy, no gene assigned.
- ATP + lipoate -> PPi + lipoamp in the cytosol. ijo1366_R07770, no gene assigned.
- lipoamp -> AMP + Lipoate (protein bound) in the cytosol. Lipoyl-adenylate protein ligase, no gene assigned.
- 3 23dhba + 3 L-seryl-AMP -> 6 AMP + 9 H+ + Enterochelin in the cytosol. ijo1366_ECOLI_37_ENTCS, no gene assigned.
- 3 H2O + Enterochelin -> 3 2,3-dihydroxybenzoylserine + 3 H+ in the cytosol. ijo1366_ECOLI_730_ENTERES, no gene assigned.
- H2O + GTP -> for + H+ + ahdt in the cytosol. ijo1366_ECOLI_862_GTPCI, no gene assigned.
- H2O + ahdt -> PPi + H+ + dhpmp in the cytosol. ijo1366_ECOLI_361_DNTPPA, no gene assigned.
- H2O + acorn -> Acetate + orn in the cytosol. ijo1366_ECOLI_325_ACODA, no gene assigned.
- cbp + orn <-> Phosphate + H+ + citr-L in the cytosol. ijo1366_ECOLI_588_OCBT, no gene assigned.
- H2O + Phosphocreatine <-> Phosphate + Creatine in the cytosol. N-Phosphocreatine hydrolase, no gene assigned.
- 2-hexadecanoyl-sn-glycerol 3-phosphate + H2O -> 2 H+ + Glycerol-3-phosphate + hdca in the cytosol. ijo1366_ECOLI_149_LPLIPAL2A160, no gene assigned.
- H2O + CMP -> Phosphate + cytd in the cytosol. ijo1366_ECOLI_630_NTD4, no gene assigned.
- GTP + cytd -> gdp + CMP + H+ in the cytosol. ijo1366_ECOLI_658_CYTDK2, no gene assigned.
- H2O + cytd -> rib-D + csn in the cytosol. ijo1366_ECOLI_660_CYTDH, no gene assigned.
- H2O + H+ + csn -> ura + NH3 in the cytosol. ijo1366_ECOLI_639_CSND, no gene assigned.
- H2O + tre6p -> D-Glucose + D-glucose-6-phosphate in the cytosol. ijo1366_ECOLI_1026_TRE6PH, no gene assigned.
- ATP + L-Tyrosine + L-Cysteine + dxyl5p -> 4hba + H2O + CO2 + PPi + AMP + L-Alanine + H+ + 4mpetz in the cytosol. ECOLI_462_THZPSN, no gene assigned.
- 2 H+ + 3alpha,12alpha-Dihydroxy-5beta-chol-6-enoate <-> Deoxycholate in the cytosol. rxn04069, no gene assigned.
- H2O + gdptp -> Phosphate + H+ + ppgpp in the cytosol. ijo1366_ECOLI_807_GTPDPDP, no gene assigned.
- (R)-3-Hydroxyoctadecanoyl-[acyl-carrier protein] -> H2O + Trans-octadec-2-enoyl-[acyl-carrier protein] in the cytosol. ijo1366_ECOLI_209_3HAD180, no gene assigned.
- NADPH + H+ + Trans-octadec-2-enoyl-[acyl-carrier protein] -> NADP + Octadecanoyl-ACP (n-C18:0ACP) in the cytosol. ijo1366_ECOLI_917_EAR180y, no gene assigned.
- NAD + (S)-Mandelate <-> NADH + H+ + Benzoylformate in the cytosol. rxn02689, no gene assigned.
- 2 H2O + 2 H+ + alltt -> CO2 + urdglyc + 2 NH3 in the cytosol. ijo1366_ECOLI_391_ALLTAMH, no gene assigned.
- H2O + 2 H+ + urdglyc -> CO2 + glx + 2 NH3 in the cytosol. ijo1366_ECOLI_31_UGLYCH, no gene assigned.
- dhptd -> H2O + 4-hydroxy-5-methyl-3(2H)-furanone in the cytosol. ECOLI_699_DHPTDCs, no gene assigned.
- 2 H2O + ATP <-> 2 Phosphate + AMP in the cytosol. ATP diphosphohydrolase, no gene assigned.
- 3-hydroxycinnamic acid + NADH + O2 + H+ -> H2O + NAD + 2,3-dihydroxicinnamic acid in the cytosol. ijo1366_ECOLI_189_3HCINNMH, no gene assigned.
- 2 NADPH + 2 H+ + 4-Nitroquinoline 1-oxide <-> H2O + 2 NADP + 4-Hydroxyaminoquinoline N-oxide in the cytosol. NADPH:4-nitroquinoline-N-oxide oxidoreductase, no gene assigned.
- ATP + skm -> ADP + H+ + skm5p in the cytosol. ijo1366_ECOLI_561_SHKK, no gene assigned.
- H2O + man6p -> Phosphate + man in the cytosol. ijo1366_ECOLI_959_MN6PP, no gene assigned.
- H2O + NAD + tma <-> NADH + H+ + tmao in the cytosol. NADH:trimethylamine-N-oxide oxidoreductase, no gene assigned.
- H2O + gp4g -> 2 gdp + 2 H+ in the cytosol. ijo1366_ECOLI_852_GP4GH, no gene assigned.
- NADH + H+ + 25dkglcn -> NAD + 5dglcn in the cytosol. ijo1366_ECOLI_74_DKGLCNR2x, no gene assigned.
- fadh2 + 2 fe3hox -> FAD + 2 Fe2+ + 2 H+ + 2 fe3hox-un in the cytosol. ECOLI_746_FE3HOXR1, no gene assigned.
- dtdprmn + Kdo-phospho-heptosyl-phospho-heptosyl-heptosyl-kdo2-lipidA -> H+ + dTDP + Inner core oligosaccharide lipid A (E coli) in the cytosol. ijo1366_ECOLI_716_RHAT1, no gene assigned.
- 3-oxo-cis-vacc-11-enoyl-[acyl-carrier protein] + NADPH + H+ -> (R)-3-hydroxy-cis-vacc-11-enoyl-[acyl-carrier protein] + NADP in the cytosol. ijo1366_ECOLI_225_3OAR181, no gene assigned.
- H2O + Sfglutth -> GSH + for + H+ in the cytosol. ijo1366_ECOLI_1147_SFGTHi, no gene assigned.
- ATP + GSH + Spermidine -> ADP + Phosphate + H+ + Glutathionylspermidine in the cytosol. ijo1366_ECOLI_515_GSPMDS, no gene assigned.
- 2 GSH + Glutaredoxin (oxidized) -> gthox + Glutaredoxin (reduced) in the cytosol. ijo1366_ECOLI_854_GRXR, no gene assigned.
- NAD + GSH + lald-D <-> NADH + H+ + lgt-S in the cytosol. (R)-Lactaldehyde:NAD+ oxidoreductase (glutathione-formylating), no gene assigned.
- H2O + lgt-S -> GSH + H+ + lac-D in the cytosol. ijo1366_ECOLI_953_GLYOX, no gene assigned.
- H2O2 + 2 GSH -> 2 H2O + gthox in the cytosol. ijo1366_R00274, no gene assigned.
- ATP + N-Acetyl-D-glucosamine -> ADP + H+ + acgam6p in the cytosol. ijo1366_ECOLI_313_ACGAMK, no gene assigned.
- H2O + NAD + D-Erythrose4-phosphate <-> NADH + 2 H+ + 4per in the cytosol. ijo1366_ECOLI_726_E4PD, no gene assigned.
- NAD + 4per <-> NADH + H+ + ohpb in the cytosol. ijo1366_ECOLI_258_PERD, no gene assigned.
- 2-dodecanoyl-sn-glycerol 3-phosphate + H2O -> 2 H+ + Glycerol-3-phosphate + ddca in the cytosol. ijo1366_ECOLI_127_LPLIPAL2A120, no gene assigned.
- glcur <-> fruur in the cytosol. ijo1366_ECOLI_816_GUI1, no gene assigned.
- rmn <-> rml in the cytosol. ijo1366_ECOLI_1136_RMI, no gene assigned.
- lac-L + Q -> Pyruvate + QH2 in the cytosol. ijo1366_ECOLI_1067_L_LACD2, no gene assigned.
- ATP + adn -> ADP + AMP + H+ in the cytosol. ijo1366_ECOLI_341_ADNK1, no gene assigned.
- 3 H2O + feenter -> 3 2,3-dihydroxybenzoylserine + 3 H+ + fe3 in the cytosol. ijo1366_ECOLI_757_ENTERES2, no gene assigned.
- H2O2 + trdrd -> 2 H2O + trdox in the cytosol. ijo1366_ECOLI_1043_THIORDXi, no gene assigned.
- H2O + Hexadecanoyl-phosphate (n-C16:0) -> Phosphate + 2 H+ + hdca in the cytosol. Acylphosphatase (C16:0), no gene assigned.
- H2O + NAD + sucgsa -> NADH + 2 H+ + sucglu in the cytosol. ijo1366_ECOLI_969_SGSAD, no gene assigned.
- ATP + L-Ribulose -> ADP + H+ + L-ribulose-5-phosphate in the cytosol. ijo1366_ECOLI_555_RBK_L1, no gene assigned.
- H2O + O2 + Dimethylglycine <-> H2O2 + Formaldehyde + sarcs in the cytosol. N,N-Dimethylglycine:oxygen oxidoreductase (demethylating), no gene assigned.
- H+ + 26dap-M -> CO2 + L-Lysine in the cytosol. ijo1366_ECOLI_80_DAPDC, no gene assigned.
- NAD + L-Lysine <-> NADH + NH3 + H+ + delta1-Piperideine-2-carboxylate in the cytosol. L-lysine:NAD+ oxidoreductase (deaminating, cyclizing), no gene assigned.
- CoA + 3odcoa -> Acetyl-CoA + occoa in the cytosol. ECOLI_226_KAT4, no gene assigned.
- 6-Hydroxyhexan-6-olide <-> 6-Oxohexanoate in the cytosol. rxn12004, no gene assigned.
- ATP + L-Aspartate + NH3 -> PPi + AMP + H+ + L-Asparagine in the cytosol. ijo1366_ECOLI_434_ASNS2, no gene assigned.
- ATP + L-Aspartate + 5aizc -> ADP + Phosphate + H+ + 25aics in the cytosol. ijo1366_ECOLI_262_PRASCS, no gene assigned.
- 3c2hmp <-> H2O + 2ippm in the cytosol. ijo1366_ECOLI_179_IPPMIa, no gene assigned.
- fadh2 + 2 feenter -> FAD + 2 Fe2+ + 2 H+ + 2 Enterochelin in the cytosol. ijo1366_ECOLI_748_FEENTERR1, no gene assigned.
- H2O + Nicotinamide ribonucleotide -> H+ + ribose-5-phosphate + Nicotinamide in the cytosol. ijo1366_ECOLI_976_NMNN, no gene assigned.
- NAD + Pregnan-21-ol <-> NADH + H+ + Pregnan-21-al in the cytosol. 21-Hydroxysteroid:NAD+ 21-oxidoreductase, no gene assigned.
- NADPH + H+ + Pregnan-21-al <-> NADP + Pregnan-21-ol in the cytosol. rxn02180, no gene assigned.